# Phenylalanine metabolism - Pseudomonas aeruginosa LES431
KEGG pathway pael00360
Organism: Pseudomonas aeruginosa LES431 (Prokaryotes > Bacteria > other Gammaproteobacteria > Pseudomonas)
Derived from the reference map by orthology, which does not show that the pathway is active here.
Class: Metabolism > Amino acid metabolism

[Reactions]
  2-(1,2-Epoxy-1,2-dihydrophenyl)acetyl-CoA <=> 2-Oxepin-2(3H)-ylideneacetyl-CoA (R09837, EC 5.3.3.18). Catalysed by 2-(1,2-epoxy-1,2-dihydrophenyl)acetyl-CoA isomerase: T223_27470.
  3-Oxo-5,6-dehydrosuberyl-CoA => 5-Carboxy-2-pentenoyl-CoA. 3-Oxo-5,6-dehydrosuberyl-CoA + CoA <=> 5-Carboxy-2-pentenoyl-CoA + Acetyl-CoA (R09839, EC 2.3.1.223). Catalysed by 2-(1,2-epoxy-1,2-dihydrophenyl)acetyl-CoA isomerase: T223_27470.
  5-Carboxy-2-pentenoyl-CoA => (3S)-3-Hydroxyadipyl-CoA. 5-Carboxy-2-pentenoyl-CoA + H2O <=> (3S)-3-Hydroxyadipyl-CoA (R06942, EC 4.2.1.17). Catalysed by enoyl-CoA hydratase: T223_07170, T223_18930.
  (3S)-3-Hydroxyadipyl-CoA => 3-Oxoadipyl-CoA. (3S)-3-Hydroxyadipyl-CoA + NAD+ <=> 3-Oxoadipyl-CoA + NADH + H+ (R06941, EC 1.1.1.157). Catalysed by 3-hydroxybutyryl-CoA dehydrogenase: T223_07175.
  Phenylpyruvate <=> L-Phenylalanine. L-Phenylalanine + 2-Oxoglutarate <=> Phenylpyruvate + L-Glutamate (R00694, EC 2.6.1.1, 2.6.1.57, 2.6.1.9). Catalysed by aspartate aminotransferase: T223_22725; histidinol-phosphate aminotransferase: T223_09560, T223_14185, T223_24650; aromatic-amino-acid transaminase: T223_09665.
  D-Phenylalanine => Phenylpyruvate. D-Phenylalanine + H2O + Quinone <=> Phenylpyruvate + Ammonia + Hydroquinone (R01374, EC 1.4.5.1). Catalysed by D-amino-acid dehydrogenase: T223_28000, T223_29135.
  Phenylpyruvate => 2-Hydroxyphenylacetate. Phenylpyruvate + Oxygen <=> 2-Hydroxyphenylacetate + CO2 (R01372, EC 1.13.11.27). Catalysed by 4-hydroxyphenylpyruvate dioxygenase: T223_22750.
  Phenylacetaldehyde <=> Phenylacetic acid. Phenylacetaldehyde + NAD+ + H2O <=> Phenylacetic acid + NADH + H+ (R02536, EC 1.2.1.39). Catalysed by phenylacetaldehyde dehydrogenase: T223_04415.
  2-Phenylacetamide => Phenylacetic acid. 2-Phenylacetamide + H2O <=> Phenylacetic acid + Ammonia (R02540, EC 3.5.1.4). Catalysed by amidase: T223_03940, amiE (T223_08515), T223_23605, T223_24110.
  L-Phenylalanine => N-Acetyl-L-phenylalanine. Acetyl-CoA + L-Phenylalanine <=> CoA + N-Acetyl-L-phenylalanine (R00693, EC 2.3.1.53). Catalysed by L-phenylalanine/L-methionine N-acetyltransferase: T223_19485.
  Phenethylamine <=> Phenylacetaldehyde. Phenethylamine + Oxygen + H2O <=> Phenylacetaldehyde + Ammonia + Hydrogen peroxide (R02613, EC 1.4.3.4). Catalysed by monoamine oxidase: T223_02130.
  L-Phenylalanine => L-Tyrosine. Tetrahydrobiopterin + L-Phenylalanine + Oxygen <=> Dihydrobiopterin + L-Tyrosine + H2O (R01795, EC 1.14.16.1). Catalysed by phenylalanine-4-hydroxylase: phhA (T223_22715).
